One subsystem of AGORA2 Escherichia coli MP021561 3, a genome-scale metabolic model of Escherichia coli MP021561 3, version 2.01: 15 reactions and 22 genes.

1. 4-amino-5-hydroxymethyl-2-methylpyrimidine synthetase
   5-amino-1-(5-phospho-D-ribosyl)imidazole + H2O -> 4-Amino-5-hydroxymethyl-2-methylpyrimidine + glycolaldehyde + 0.5 O2 + phosphate  (cytosol)
   Genes: ECMP0215613_RS24685
   MetaNetX MNXR80464

2. hydroxymethylpyrimidine kinase (ATP), EC 2.7.1.49
   4-Amino-5-hydroxymethyl-2-methylpyrimidine + ATP -> 4-Amino-2-methyl-5-phosphomethylpyrimidine + ADP + H+  (cytosol)
   Genes: ECMP0215613_RS13975
   MetaNetX MNXR2985

3. phosphomethylpyrimidine kinase, EC 2.7.4.7
   4-Amino-2-methyl-5-phosphomethylpyrimidine + ATP -> 2-Methyl-4-amino-5-hydroxymethylpyrimidine diphosphate + ADP  (cytosol)
   Genes: 1116137.3.2763_18.peg
   MetaNetX MNXR69768

4. thiamine-phosphate diphosphorylase, EC 2.5.1.3
   2-Methyl-4-amino-5-hydroxymethylpyrimidine diphosphate + 4-Methyl-5-(2-phosphoethyl)-thiazole + H+ -> Diphosphate + Thiamin monophosphate  (cytosol)
   Genes: ECMP0215613_RS24680
   MetaNetX MNXR55960

5. Thiamin Phosphatase, EC 3.1.3.1, 3.1.3.100, 3.1.3.2
   H2O + Thiamin monophosphate -> phosphate + Thiamin  (cytosol)
   Genes: WP_001299673.1
   KEGG R02135; MetaNetX MNXR104823

6. thiamine kinase, EC 2.7.1.89
   ATP + Thiamin -> ADP + H+ + Thiamin monophosphate  (cytosol)
   Genes: WP_001116551.1 or ECMP0215613_RS08775

7. thiamine-phosphate kinase, EC 2.7.4.16
   ATP + Thiamin monophosphate -> ADP + Thiamine diphosphate  (cytosol)
   Genes: ECMP0215613_RS05190 or WP_000742089.1

8. Thiamine-phosphate diphosphorylase
   2-Methyl-4-amino-5-hydroxymethylpyrimidine diphosphate + 4-Methyl-5-[2-(phosphonooxy)ethyl]-1,3-thiazole-2-carboxylate + 2 H+ <-> CO2 + Diphosphate + Thiamin monophosphate  (cytosol)
   Genes: 1116137.3.4902_5.peg

9. thiaminase, EC 3.5.99.2
   H2O + Thiamin -> 4-Amino-5-hydroxymethyl-2-methylpyrimidine + 4-Methyl-5-(2-hydroxyethyl)-thiazole + H+  (cytosol)
   Genes: ECMP0215613_RS06390 or WP_001420704.1 or WP_000766900.1
   MetaNetX MNXR5106

10. hydroxyethylthiazole kinase, EC 2.7.1.50
   4-Methyl-5-(2-hydroxyethyl)-thiazole + ATP -> 4-Methyl-5-(2-phosphoethyl)-thiazole + ADP + H+  (cytosol)
   Genes: WP_001195588.1 or ECMP0215613_RS13980
   MetaNetX MNXR2946

11. 4-amino-2-methyl-5-phosphomethylpyrimidine synthetase
   5-amino-1-(5-phospho-D-ribosyl)imidazole + H2O + NAD+ -> 4-Amino-2-methyl-5-phosphomethylpyrimidine + 2 Formate + 3 H+ + NADH  (cytosol)
   MetaNetX MNXR68362

12. 4-amino-2-methyl-5-phosphomethylpyrimidine synthetase
   5-amino-1-(5-phospho-D-ribosyl)imidazole + S-Adenosyl-L-methionine -> 4-Amino-2-methyl-5-phosphomethylpyrimidine + carbon monoxide + 5-Deoxyadenosine + Formate + 2 H+ + L-methionine  (cytosol)
   Genes: 1116137.3.4903_16.peg

13. tRNA uracil 4-sulfurtransferase
   Adenylyl-[ThiS protein] + S-sulfanylcysteine-[IscS protein] + NADPH <-> AMP + HS-[IscS protein] + NADP+ + Thiocarboxy-[ThiS protein]  (cytosol)
   Genes: 1116137.3.1029_21.peg

14. Thiazole synthase
   1-deoxy-D-xylulose 5-phosphate + Iminoglycine + Thiocarboxy-[ThiS protein] <-> 2-[(2R,5Z)-2-Carboxy-4-methylthiazol-5(2H)-ylidene]ethyl phosphate + 2 H2O + H+ + [ThiS protein]  (cytosol)
   Genes: 1116137.3.4899.peg

15. thiazole phosphate synthesis
   ATP + L-cysteine + 1-deoxy-D-xylulose 5-phosphate + L-tyrosine -> 4-Hydroxy-benzyl alcohol + 4-Methyl-5-(2-phosphoethyl)-thiazole + L-alanine + AMP + CO2 + H2O + H+ + Diphosphate  (cytosol)
   Genes: unknown gene and (WP_001166230.1 or ECMP0215613_RS24670) and unknown genes and ECMP0215613_RS24675 and ECMP0215613_RS24665
   MetaNetX MNXR69971

Genes: ECMP0215613_RS24685, 1116137.3.4903_16.peg, 1116137.3.4899.peg, WP_001195588.1, ECMP0215613_RS13980, ECMP0215613_RS13975, 1116137.3.2763_18.peg, 1116137.3.1029_21.peg, WP_001299673.1, WP_001166230.1, ECMP0215613_RS24670, ECMP0215613_RS24675, ECMP0215613_RS24665, WP_001116551.1, ECMP0215613_RS08775, ECMP0215613_RS06390, WP_001420704.1, WP_000766900.1, ECMP0215613_RS05190, WP_000742089.1, ECMP0215613_RS24680, 1116137.3.4902_5.peg

Subsystem: Thiamine metabolism